Pentose phosphate pathway in an organism or community that the file does not name
Subsystem of bin26.fa_assembly.RAST.mdl (vicru93/Community-scale-metabolic-modelling-in-AD), a genome-scale metabolic model of an organism or community that the file does not name. It holds 12 reactions and 26 genes.
The model file names no subsystems; reactions are grouped by the subsystem or pathway that their identifiers have in BiGG, VMH, KEGG or MetaCyc, so a group may be only a fragment of its pathway.

1. ATP:D-ribose 5-phosphotransferase, EC 2.7.1.15
   ATP + D-Ribose -> ADP + H+ + ribose-5-phosphate  (cytosol)
   Genes: bin26.fa_assembly.RAST.CDS.126_mRNA and bin26.fa_assembly.RAST.CDS.126

2. D-ribose-5-phosphate aldose-ketose-isomerase, EC 5.3.1.6
   ribose-5-phosphate <-> D-Ribulose5-phosphate  (cytosol)
   Genes: bin26.fa_assembly.RAST.CDS.125_mRNA and bin26.fa_assembly.RAST.CDS.125

3. ATP:D-ribose-5-phosphate diphosphotransferase, EC 2.7.6.1
   ATP + ribose-5-phosphate <-> AMP + H+ + PRPP  (cytosol)
   Genes: bin26.fa_assembly.RAST.CDS.1766 and bin26.fa_assembly.RAST.CDS.1766_mRNA

4. Sedoheptulose-7-phosphate:D-glyceraldehyde-3-phosphate glycolaldehyde transferase, EC 2.2.1.1
   Glyceraldehyde3-phosphate + Sedoheptulose7-phosphate <-> ribose-5-phosphate + D-Xylulose5-phosphate  (cytosol)
   Genes: (bin26.fa_assembly.RAST.CDS.1759_mRNA and bin26.fa_assembly.RAST.CDS.1759) or (bin26.fa_assembly.RAST.CDS.1706 and bin26.fa_assembly.RAST.CDS.1706_mRNA and bin26.fa_assembly.RAST.CDS.1758 and bin26.fa_assembly.RAST.CDS.1655_mRNA and bin26.fa_assembly.RAST.CDS.1655 and bin26.fa_assembly.RAST.CDS.1758_mRNA)

5. D-Ribose 1,5-phosphomutase, EC 5.4.2.2, 5.4.2.7
   Ribose 1-phosphate <-> ribose-5-phosphate  (cytosol)
   Genes: bin26.fa_assembly.RAST.CDS.740 and bin26.fa_assembly.RAST.CDS.740_mRNA

6. ATP:2-dehydro-3-deoxy-D-gluconate 6-phosphotransferase, EC 2.7.1.45, 2.7.1.178
   ATP + 2-keto-3-deoxygluconate -> ADP + H+ + 2-Keto-3-deoxy-6-phosphogluconate  (cytosol)
   Genes: bin26.fa_assembly.RAST.CDS.1210_mRNA and bin26.fa_assembly.RAST.CDS.1210 and bin26.fa_assembly.RAST.CDS.1320_mRNA and bin26.fa_assembly.RAST.CDS.1320

7. 2-Deoxy-D-ribose 1-phosphate 1,5-phosphomutase, EC 5.4.2.7
   deoxyribose-1-phosphate <-> deoxyribose-5-phosphate  (cytosol)
   Genes: bin26.fa_assembly.RAST.CDS.740 and bin26.fa_assembly.RAST.CDS.740_mRNA

8. 2-deoxy-D-ribose-5-phosphate acetaldehyde-lyase (D-glyceraldehyde-3-phosphate-forming), EC 4.1.2.4
   deoxyribose-5-phosphate <-> Acetaldehyde + Glyceraldehyde3-phosphate  (cytosol)
   Genes: bin26.fa_assembly.RAST.CDS.1589 and bin26.fa_assembly.RAST.CDS.1589_mRNA

9. Deoxyribokinase, EC 2.7.1.15
   ADP + H+ + deoxyribose-5-phosphate <-> ATP + Thyminose  (cytosol)
   Genes: bin26.fa_assembly.RAST.CDS.126_mRNA and bin26.fa_assembly.RAST.CDS.126

10. D-Glucono-1,5-lactone lactonohydrolase, EC 3.1.1.17
   H2O + Gluconolactone -> H+ + GLCN  (cytosol)
   Genes: bin26.fa_assembly.RAST.CDS.407_mRNA and bin26.fa_assembly.RAST.CDS.407

11. 6-Phospho-D-glucono-1,5-lactone lactonohydrolase, EC 3.1.1.31
   H2O + 6-phospho-D-glucono-1-5-lactone -> H+ + 6-Phospho-D-gluconate  (cytosol)

12. 6-Phospho-D-gluconate:NADP+ 2-oxidoreductase (decarboxylating), EC 1.1.1.44, 1.1.1.351
   NADP + 6-Phospho-D-gluconate -> NADPH + CO2 + D-Ribulose5-phosphate  (cytosol)
   Genes: bin26.fa_assembly.RAST.CDS.1211 and bin26.fa_assembly.RAST.CDS.1211_mRNA